Glycine, serine and threonine metabolism in Colwellia psychrerythraea (strain 34H / ATCC BAA-681)
Subsystem of Path2Models BMID000000141798, a genome-scale metabolic model of Colwellia psychrerythraea (strain 34H / ATCC BAA-681). It holds 39 reactions and 89 genes.
The model assigns no subsystems; reactions are grouped by the KEGG pathway of their KEGG reaction, so a group may be only a fragment of its pathway. Arrows are two-way because the pipeline did not curate directions.

1. ATP:L-aspartate 4-phosphotransferase (MNXR861_i), EC 2.7.2.4
   ATP + L-aspartate(1-) <=> 4-phosphonato-L-aspartic acid(2-) + ADP  (intracellular)
   Genes: CPS_0456 or CPS_2004 or CPS_4291 or MetaCyc_GI48_2004_MONOMER
   KEGG R00480

2. L-Aspartate-4-semialdehyde:NADP+ oxidoreductase (phosphorylating) (MNXR832_i), EC 1.2.1.11
   H(+) + 4-phosphonato-L-aspartic acid(2-) + NADPH <=> L-aspartate 4-semialdehyde + NADP(+) + phosphate  (intracellular)
   Genes: CPS_3805 or MetaCyc_GI48_3805_MONOMER
   KEGG R02291

3. L-Homoserine:NAD+ oxidoreductase (MNXR3044_i), EC 1.1.1.3
   H(+) + NADH(2-) + L-aspartate 4-semialdehyde <=> L-homoserine zwitterion + NAD(+)  (intracellular)
   Genes: CPS_0456 or CPS_4291
   KEGG R01773

4. ATP:L-homoserine O-phosphotransferase (MNXR3047_i), EC 2.7.1.39
   H(+) + O-phosphonato-L-homoserine(2-) + ADP <=> ATP + L-homoserine zwitterion  (intracellular)
   Genes: CPS_4290 or MetaCyc_GI48_4291_MONOMER
   KEGG R01771

5. L-homoserine:NADP+ oxidoreductase (MNXR3045_i), EC 1.1.1.3
   H(+) + L-aspartate 4-semialdehyde + NADPH <=> L-homoserine zwitterion + NADP(+)  (intracellular)
   Genes: CPS_0456 or CPS_4291 or MetaCyc_GI48_4292_MONOMER
   KEGG R01775

6. p-Cumic alcohol:NADP+ oxidoreductase (MNXR947_i), EC 1.2.1.8
   H2O + betaine aldehyde + NADP(+) <=> 2 H(+) + betaine + NADPH  (intracellular)
   Genes: CPS_0096 or CPS_1333 or CPS_4011
   KEGG R02566

7. p-cumic alcohol:NAD+ oxidoreductase (MNXR946_i), EC 1.2.1.3, 1.2.1.8
   H2O + betaine aldehyde + NAD(+) <=> 2 H(+) + NADH(2-) + betaine  (intracellular)
   Genes: CPS_0096 or CPS_1333 or CPS_4011 or MetaCyc_GI48_96_MONOMER or MetaCyc_GI48_1333_MONOMER or MetaCyc_GI48_4011_MONOMER
   KEGG R02565

8. Trimethylaminoacetate:L-homosysteine S-methyltransferase (MNXR949_i), EC 2.1.1.5
   homocysteine zwitterion + betaine <=> N,N-dimethylglycine zwitterion + L-methionine zwitterion  (intracellular)
   Genes: CPS_1101 or CPS_1151
   KEGG R02821

9. 3-Phospho-D-glycerate:NAD+ 2-oxidoreductase (MNXR4184_i), EC 1.1.1.95
   H(+) + NADH(2-) + 3-phospho-hydroxypyruvate <=> 3-phospho-D-glycerate + NAD(+)  (intracellular)
   Genes: CPS_1544 or MetaCyc_GI48_1544_MONOMER
   KEGG R01513

10. 2-Phospho-D-glycerate 2,3-phosphomutase (MNXR4195_i), EC 5.4.2.1, 5.4.2.4
   3-phospho-D-glycerate <=> 2-phospho-D-glycerate  (intracellular)
   Genes: CPS_1144 or CPS_3656 or CPS_4391 or MetaCyc_GI48_1144_MONOMER or MetaCyc_GI48_3656_MONOMER or MetaCyc_GI48_4392_MONOMER
   KEGG R01518

11. ATP:(R)-glycerate 3-phosphotransferase (MNXR2756_i), EC 2.7.1.31
   H(+) + 3-phospho-D-glycerate + ADP <=> D-glycerate + ATP  (intracellular)
   Genes: CPS_0509 or CPS_0521
   KEGG R01514

12. D-Glycerate:NAD+ 2-oxidoreductase (MNXR2769_i), EC 1.1.1.26, 1.1.1.29, 1.1.1.79, 1.1.1.81
   H(+) + NADH(2-) + 3-hydroxypyruvate <=> D-glycerate + NAD(+)  (intracellular)
   Genes: CPS_4284
   KEGG R01388

13. D-Glycerate:NADP+ 2-oxidoreductase (MNXR3016_i), EC 1.1.1.79, 1.1.1.81, 1.1.1.92
   H(+) + 3-hydroxypyruvate + NADPH <=> D-glycerate + NADP(+)  (intracellular)
   Genes: CPS_4284
   KEGG R01392

14. R08558 (MNXR18214_i), EC 1.1.1.-, 1.1.1.1
   H(+) + betaine aldehyde + NADPH <=> NADP(+) + choline  (intracellular)
   Genes: CPS_1334 or CPS_4010
   KEGG R08558

15. choline:acceptor 1-oxidoreductase (MNXR56289_i), EC 1.1.99.1
   choline + an oxidized electron acceptor <=> AH2 + betaine aldehyde  (intracellular)
   Genes: CPS_1334 or CPS_4010 or MetaCyc_GI48_1334_MONOMER or MetaCyc_GI48_4010_MONOMER
   KEGG R01025

16. R08557 (MNXR1151_i), EC 1.1.1.-, 1.1.1.1, 1.1.99.1
   H(+) + NADH(2-) + betaine aldehyde <=> NAD(+) + choline  (intracellular)
   Genes: CPS_1334 or CPS_4010
   KEGG R08557

17. L-threonine:NAD+ oxidoreductase (MNXR5057_i), EC 1.1.1.103
   2 H(+) + NADH(2-) + L-2-amino-3-oxobutanoate <=> L-threonine zwitterion + NAD(+)  (intracellular)
   Genes: CPS_0121 or MetaCyc_GI48_121_MONOMER
   KEGG R01465

18. dihydrolipoylprotein:NAD+ oxidoreductase (MNXR2572_i), EC 1.8.1.4
   H(+) + NADH(2-) + lipoylprotein <=> dihydrolipoylprotein + NAD(+)  (intracellular)
   Genes: CPS_0826 or CPS_4805
   KEGG R03815

19. S-aminomethyldihydrolipoylprotein:(6S)-tetrahydrofolate aminomethyltransferase (ammonia-forming) (MNXR55550_i), EC 2.1.2.10
   NH4(+) + dihydrolipoylprotein + (6R)-5,10-methylenetetrahydrofolate <=> (6S)-5,6,7,8-tetrahydrofolate + S(8)-aminomethyldihydrolipoylprotein  (intracellular)
   Genes: CPS_1274 or CPS_3841 or CPS_0728 or CPS_2477 or CPS_3844 or CPS_4031
   KEGG R04125

20. glycine:lipoylprotein oxidoreductase (decarboxylating and acceptor-aminomethylating) (MNXR55549_i), EC 1.4.4.2
   CO(2) + S(8)-aminomethyldihydrolipoylprotein <=> glycine + lipoylprotein  (intracellular)
   Genes: CPS_1276 or CPS_3846
   KEGG R03425

21. L-Serine:glyoxylate aminotransferase (MNXR5465_i), EC 2.6.1.45
   L-serine + glyoxylate <=> glycine + 3-hydroxypyruvate  (intracellular)
   Genes: CPS_2190 or CPS_4878 or CPS_0728 or CPS_2477 or CPS_3844 or CPS_4031
   KEGG R00588

22. sarcosine:oxygen oxidoreductase (demethylating) (MNXR4772_i), EC 1.5.3.1
   H2O + sarcosine + dioxygen <=> hydrogen peroxide + glycine + formaldehyde  (intracellular)
   Genes: CPS_2478 or CPS_2479 or CPS_2480 or CPS_2481 or CPS_4032 or CPS_4033 or CPS_4034 or CPS_4035 or MetaCyc_GI48_2478_MONOMER or MetaCyc_GI48_2479_MONOMER or MetaCyc_GI48_2480_MONOMER or MetaCyc_GI48_2481_MONOMER or MetaCyc_GI48_4032_MONOMER or MetaCyc_GI48_4033_MONOMER or MetaCyc_GI48_4034_MONOMER or MetaCyc_GI48_4035_MONOMER
   KEGG R00610

23. sarcosine:electron-transfer flavoprotein oxidoreductase (demethylating) (MNXR59169_i), EC 1.5.8.3
   H2O + Electron-transferring flavoprotein + sarcosine <=> a reduced electron-transfer flavoprotein + glycine + formaldehyde  (intracellular)
   Genes: CPS_2478 or CPS_2479 or CPS_2480 or CPS_2481 or CPS_4032 or CPS_4033 or CPS_4034 or CPS_4035
   KEGG R00611

24. 5,10-Methylenetetrahydrofolate:glycine hydroxymethyltransferase (MNXR2619_i), EC 2.1.2.1
   (6R)-5,10-methylenetetrahydrofolate + H2O + glycine <=> L-serine + (6S)-5,6,7,8-tetrahydrofolate  (intracellular)
   Genes: CPS_0728 or CPS_2477 or CPS_3844 or CPS_4031 or CPS_1274 or CPS_3841 or MetaCyc_GI48_4888_MONOMER or MetaCyc_GI48_728_MONOMER or MetaCyc_GI48_2477_MONOMER or MetaCyc_GI48_3844_MONOMER or MetaCyc_GI48_4031_MONOMER
   KEGG R00945

25. L-Serine:pyruvate aminotransferase (MNXR4896_i), EC 2.6.1.51
   pyruvate + L-serine <=> L-alanine zwitterion + 3-hydroxypyruvate  (intracellular)
   Genes: CPS_2190 or CPS_4878
   KEGG R00585

26. O-phospho-L-serine phosphohydrolase (MNXR4486_i), EC 3.1.3.2, 3.1.3.26, 3.1.3.3, 3.1.3.8
   H2O + O-phospho-L-serine <=> L-serine + phosphate  (intracellular)
   Genes: CPS_1107 or MetaCyc_GI48_1107_MONOMER
   KEGG R00582

27. L-serine ammonia-lyase (MNXR4812_i), EC 4.2.1.13, 4.3.1.15, 4.3.1.17, 4.3.1.19
   NH4(+) + pyruvate <=> L-serine  (intracellular)
   Genes: CPS_3617 or CPS_4847 or MetaCyc_GI48_3617_MONOMER
   KEGG R00220

28. CDP-diacylglycerol:L-serine 3-phosphatidyltransferase (MNXR58187_i), EC 2.7.8.8
   H(+) + CMP + 3-sn-phosphatidyl-L-serine <=> a CDP-diacylglycerol + L-serine  (intracellular)
   Genes: CPS_0926 or MetaCyc_GI48_926_MONOMER
   KEGG R01800

29. L-serine hydro-lyase [adding 1-C-(indol-3-yl)glycerol 3-phosphate; L-tryptophan and glyceraldehyde-3-phosphate-forming] (MNXR5139_i), EC 4.2.1.20
   H2O + D-glyceraldehyde 3-phosphate + L-tryptophan zwitterion <=> L-serine + (1S,2R)-1-C-(indol-3-yl)glycerol 3-phosphate(2-)  (intracellular)
   Genes: CPS_1954 or CPS_3526 or CPS_3527 or MetaCyc_GI48_1954_MONOMER or MetaCyc_GI48_3526_MONOMER or MetaCyc_GI48_3527_MONOMER
   KEGG R02722

30. Acetyl-CoA:glycine C-acetyltransferase (MNXR2743_i), EC 2.3.1.29, 2.3.1.37
   H(+) + CoA + L-2-amino-3-oxobutanoate <=> acetyl-CoA(4-) + glycine  (intracellular)
   Genes: CPS_0120 or MetaCyc_GI48_120_MONOMER
   KEGG R00371

31. Glycine:2-oxoglutarate aminotransferase (MNXR33777_i), EC 2.6.1.4, 2.6.1.44
   2-oxoglutarate + glycine <=> glyoxylate + L-glutamate  (intracellular)
   Genes: CPS_2190 or CPS_4878
   KEGG R00372

32. 3-Phosphoserine:2-oxoglutarate aminotransferase (MNXR32268_i), EC 2.6.1.52
   2-oxoglutarate + O-phospho-L-serine <=> 3-phospho-hydroxypyruvate + L-glutamate  (intracellular)
   Genes: CPS_2332 or MetaCyc_GI48_2332_MONOMER
   KEGG R04173

33. Glycine:ferricytochrome-c oxidoreductase (deaminating) (MNXR14580_i), EC 1.4.2.1
   H2O + 2 ferricytochrome c + glycine <=> 2 H(+) + NH4(+) + 2 ferrocytochrome c + glyoxylate  (intracellular)
   Genes: CPS_2190 or CPS_4878
   KEGG R00364

34. glycine:oxygen oxidoreductase (deaminating) (MNXR2774_i), EC 1.4.3.19, 1.4.3.3
   H2O + glycine + dioxygen <=> NH4(+) + hydrogen peroxide + glyoxylate  (intracellular)
   Genes: CPS_2190 or CPS_4878
   KEGG R00366

35. L-threonine ammonia-lyase (2-oxobutanoate-forming) (MNXR5058_i), EC 4.3.1.19
   NH4(+) + 2-oxobutanoate <=> L-threonine zwitterion  (intracellular)
   Genes: CPS_4847 or MetaCyc_GI48_4848_MONOMER
   KEGG R00996

36. O-phospho-L-homoserine phosphate-lyase (adding water;L-threonine-forming) (MNXR5064_i), EC 4.2.3.1, 4.2.99.2
   O-phosphonato-L-homoserine(2-) + H2O <=> L-threonine zwitterion + phosphate  (intracellular)
   Genes: CPS_4289 or MetaCyc_GI48_4290_MONOMER
   KEGG R01466

37. L-threonine acetaldehyde-lyase (glycine-forming) (MNXR5055_i), EC 4.1.2.48, 4.1.2.5
   glycine + acetaldehyde <=> L-threonine zwitterion  (intracellular)
   Genes: MetaCyc_GI48_4888_MONOMER
   KEGG R00751

38. D-serine ammonia-lyase (MNXR4811_i), EC 4.3.1.18
   NH4(+) + pyruvate <=> D-serine zwitterion  (intracellular)
   Genes: CPS_4659 or MetaCyc_GI48_4660_MONOMER
   KEGG R00221

39. aminoacetone:oxygen oxidoreductase(deaminating) (MNXR314_i), EC 1.4.3.21, 1.4.3.4
   NH4(+) + hydrogen peroxide + methylglyoxal <=> ammonioacetone + H2O + dioxygen  (intracellular)
   KEGG R02529